ethanol degradation II in Serinicoccus marinus
Subsystem of Serinicoccus-marinus (paromita98/RECONSTRUCTION-OF-GENOME-SCALE-METABOLIC-MODEL), a genome-scale metabolic model of Serinicoccus marinus. It holds 43 reactions and 15 genes.

- H2O + NADP + 2,5-Dioxopentanoate ⇌ 2 H+ + 2-Oxoglutarate + NADPH in the cytosol. 2,5-dioxopentanoate:NADP+ 5-oxidoreductase (EC 1.2.1.26), encoded by NZ_CP043808_1_1073696_1075090 or NZ_CP043808_1_1169361_1170830 or NZ_CP043808_1_118565_117198 or NZ_CP043808_1_1233613_1234986 or NZ_CP043808_1_1243230_1244666.
- NAD + Ethanol ⇌ H+ + NADH + Acetaldehyde in the cytosol. Ethanol:NAD+ oxidoreductase (EC 1.1.1.1), no gene assigned.
- H2O + NAD + Acetaldehyde → 2 H+ + NADH + Acetate in the cytosol. Acetaldehyde:NAD+ oxidoreductase (EC 1.2.1.5), encoded by NZ_CP043808_1_1169361_1170830 or NZ_CP043808_1_118565_117186 or NZ_CP043808_1_1243230_1244666.
- ATP + CoA + Acetate → PPi + H+ + AMP + Acetyl-CoA in the cytosol. Acetate:CoA ligase (AMP-forming) (EC 6.2.1.1), encoded by NZ_CP043808_1_2086134_2084263 or NZ_CP043808_1_3177693_3175987.
- ATP + Acetate → PPi + Acetyl adenylate in the cytosol. ATP:acetate adenylyltransferase (EC 6.2.1.1), encoded by NZ_CP043808_1_2086134_2084263 or NZ_CP043808_1_3177693_3175987.
- CoA + Acetyl adenylate → H+ + AMP + Acetyl-CoA in the cytosol. acetyl adenylate:CoA acetyltransferase (EC 6.2.1.1), encoded by NZ_CP043808_1_2086134_2084263 or NZ_CP043808_1_3177693_3175987.
- 2 H+ + NADH + beta-Alanine ⇌ H2O + NAD + 3-Aminopropanal in the cytosol. 3-aminopropanal:NAD+ oxidoreductase (EC 1.2.1.5), encoded by NZ_CP043808_1_1169361_1170830 or NZ_CP043808_1_118565_117186 or NZ_CP043808_1_1243230_1244666.
- NAD + Glycerol ⇌ H+ + NADH + D-Glyceraldehyde in the cytosol. Glycerol:NAD+ oxidoreductase (EC 1.1.1.21, 1.1.1.139), encoded by NZ_CP043808_1_1669640_1670455 or NZ_CP043808_1_2818949_2818134.
- H2O + NAD + D-Glyceraldehyde → 2 H+ + NADH + Glycerate in the cytosol. D-Glyceraldehyde:NAD+ oxidoreductase (EC 1.2.1.3, 1.1.1.70), encoded by NZ_CP043808_1_1169361_1170830 or NZ_CP043808_1_118565_117198 or NZ_CP043808_1_1243230_1244666.
- H2O + NADP + 4-Aminobutanal → 2 H+ + NADPH + GABA in the cytosol. 4-Aminobutyraldehyde:NAD+ oxidoreductase (EC 1.2.1.3, 1.1.1.70), encoded by NZ_CP043808_1_1169361_1170830 or NZ_CP043808_1_118565_117198 or NZ_CP043808_1_1243230_1244666.
- NAD + Retinol ⇌ H+ + NADH + Retinal in the cytosol. Retinol:NAD+ oxidoreductase (EC 1.1.1.1), no gene assigned.
- H+ + NADH + Propanal ⇌ NAD + Optal in the cytosol. Propane-1,3-diol:NAD+ 1-oxidoreductase (EC 1.1.1.1), no gene assigned.
- H2O + NAD + 4-Aminobutanal → 2 H+ + NADH + GABA in the cytosol. 4-aminobutanal:NAD+ 1-oxidoreductase (EC 1.2.1.3, 1.1.1.70), encoded by NZ_CP043808_1_1169361_1170830 or NZ_CP043808_1_118565_117198 or NZ_CP043808_1_1243230_1244666.
- NAD + 2-phenylethanol ⇌ H+ + NADH + alpha-Tolualdehyde in the cytosol. Phenylethylalcohol:NAD+ oxidoreductase (EC 1.1.1.1), no gene assigned.
- H2O + NAD + Indoleacetaldehyde ⇌ 2 H+ + NADH + Indoleacetate in the cytosol. Indole-3-acetaldehyde:NAD+ oxidoreductase (EC 1.2.1.3, 1.1.1.70), encoded by NZ_CP043808_1_1169361_1170830 or NZ_CP043808_1_118565_117198 or NZ_CP043808_1_1243230_1244666.
- H2O + NAD + 2-Propyn-1-al ⇌ 2 H+ + NADH + Propynoate in the cytosol. 2-Propyn-1-al:NAD+ oxidoreductase (EC 1.2.1.3, 1.1.1.70), encoded by NZ_CP043808_1_1169361_1170830 or NZ_CP043808_1_118565_117198 or NZ_CP043808_1_1243230_1244666.
- 2 H2O + NAD + Glucurone → 3 H+ + NADH + D-Glucarate in the cytosol. D-Glucuronolactone:NAD+ oxidoreductase (EC 1.2.1.3, 1.1.1.70), encoded by NZ_CP043808_1_1169361_1170830 or NZ_CP043808_1_118565_117198 or NZ_CP043808_1_1243230_1244666.
- H2O + NAD + 4-Trimethylammoniobutanal ⇌ 2 H+ + NADH + gamma-butyrobetaine in the cytosol. 4-Trimethylammoniobutanal:NAD+ 1-oxidoreductase (EC 1.2.1.47), encoded by NZ_CP043808_1_1169352_1170788 or NZ_CP043808_1_118565_117186 or NZ_CP043808_1_1233613_1234986 or NZ_CP043808_1_1243239_1244684.
- H2O + NAD + Protocatechuatealdehyde ⇌ 2 H+ + NADH + Homoprotocatechuate in the cytosol. 3,4-Dihydroxyphenylacetaldehyde:NAD+ oxidoreductase (EC 1.2.1.5), encoded by NZ_CP043808_1_1169361_1170830 or NZ_CP043808_1_118433_117195 or NZ_CP043808_1_1233808_1234938 or NZ_CP043808_1_1243218_1244645.
- H2O + NAD + 3-Oxo-2-methylpropanoate ⇌ 2 H+ + NADH + Methylmalonate in the cytosol. (S)-Methylmalonate semialdehyde:NAD+ oxidoreductase (EC 1.2.1.3, 1.1.1.70), encoded by NZ_CP043808_1_1169361_1170830 or NZ_CP043808_1_118565_117198 or NZ_CP043808_1_1243230_1244666.
- H2O + NAD + Imidazole acetaldehyde ⇌ 2 H+ + NADH + 4-Imidazoleacetate in the cytosol. Imidazole acetaldehyde:NAD+ oxidoreductase (EC 1.2.1.3, 1.1.1.70), encoded by NZ_CP043808_1_1169361_1170830 or NZ_CP043808_1_118565_117198 or NZ_CP043808_1_1243230_1244666.
- NAD + Tyrosol ⇌ H+ + NADH + 4-Hydroxyphenylacetaldehyde in the cytosol. 4-Hydroxyphenylethanol:NAD+ oxidoreductase (EC 1.1.1.1), no gene assigned.
- NAD + 5beta-Cholestane-3alpha,7alpha,26-triol ⇌ H+ + NADH + 3alpha,7alpha-Dihydroxy-5beta-cholestan-26-al in the cytosol. rxn03282 (EC 1.1.1.1), no gene assigned.
- H2O + NAD + 3alpha,7alpha-Dihydroxy-5beta-cholestan-26-al ⇌ 2 H+ + NADH + 3alpha,7alpha-Dihydroxy-5beta-cholestanate in the cytosol. 3alpha,7alpha-Dihydroxy-5beta-cholestan-26-al:NAD+ oxidoreductase (EC 1.2.1.3, 1.1.1.70), encoded by NZ_CP043808_1_1169361_1170830 or NZ_CP043808_1_118565_117198 or NZ_CP043808_1_1243230_1244666.
- NAD + 3,4-Dihydroxyphenylethyleneglycol ⇌ H+ + NADH + 3,4-Dihydroxymandelaldehyde in the cytosol. 3,4-Dihydroxyphenylethyleneglycol:NAD+ oxidoreductase (EC 1.1.1.1), no gene assigned.
- H2O + NAD + 3,4-Dihydroxymandelaldehyde ⇌ 2 H+ + NADH + Dihydroxymandelic acid in the cytosol. 3,4-Dihydroxymandelaldehyde:NAD+ oxidoreductase (EC 1.2.1.5), encoded by NZ_CP043808_1_1169361_1170830 or NZ_CP043808_1_118565_117186 or NZ_CP043808_1_1243230_1244666.
- H2O + NAD + 3-Methoxy-4-hydroxyphenylglycolaldehyde ⇌ 2 H+ + NADH + Vanillylmandelic acid in the cytosol. 3-Methoxy-4-hydroxyphenylglycolaldehyde:NAD+ oxidoreductase (EC 1.2.1.5), encoded by NZ_CP043808_1_1169361_1170830 or NZ_CP043808_1_118565_117186 or NZ_CP043808_1_1243230_1244666.
- H2O + NAD + 5-Hydroxyindoleacetaldehyde ⇌ 2 H+ + NADH + 5-Hydroxyindoleacetate in the cytosol. 5-Hydroxyindoleacetaldehyde:NAD+ oxidoreductase (EC 1.2.1.3, 1.1.1.70), encoded by NZ_CP043808_1_1169361_1170830 or NZ_CP043808_1_118565_117198 or NZ_CP043808_1_1243230_1244666.
- H2O + NAD + N4-Acetylaminobutanal ⇌ 2 H+ + NADH + 4-Acetamidobutanoate in the cytosol. N4-Acetylaminobutanal:NAD+ oxidoreductase (EC 1.2.1.3, 1.1.1.70), encoded by NZ_CP043808_1_1169361_1170830 or NZ_CP043808_1_118565_117198 or NZ_CP043808_1_1243230_1244666.
- H2O + NAD + 2-Chloroethanal ⇌ 2 H+ + NADH + Chloroacetic acid in the cytosol. Chloroacetaldehyde:NAD+ oxidoreductase (EC 1.2.1.3, 1.1.1.70), encoded by NZ_CP043808_1_1169361_1170830 or NZ_CP043808_1_118565_117198 or NZ_CP043808_1_1243230_1244666.
- NAD + Isoamyl alcohol ⇌ H+ + NADH + 3-Methylbutanal in the cytosol. 3-Methylbutanol:NAD(P) oxidoreductase (EC 1.1.1.1), no gene assigned.
- H2O + NAD + Perillaldehyde ⇌ 2 H+ + NADH + Perillic acid in the cytosol. Aldehyde:NAD+ oxidoreductase (EC 1.2.1.3, 1.1.1.70), encoded by NZ_CP043808_1_1169361_1170830 or NZ_CP043808_1_118565_117198 or NZ_CP043808_1_1243230_1244666.
- NAD + 1-Naphthalenemethanol ⇌ H+ + NADH + 1-Naphthaldehyde in the cytosol. 1-hydroxymethylnaphthalene:NAD+ oxidoreductase (EC 1.1.1.1), no gene assigned.
- NAD + (2-Naphthyl)methanol ⇌ H+ + NADH + 2-Naphthaldehyde in the cytosol. (2-naphthyl)methanol:NAD+ oxidoreductase (EC 1.1.1.1), no gene assigned.
- H+ + NADH + Chloral hydrate → H2O + NAD + Trichloroethanol in the cytosol. Trichloroethanol:NAD+ oxidoreductase (EC 1.1.1.1), no gene assigned.
- H2O + NAD + octanal ⇌ 2 H+ + NADH + octanoate in the cytosol. 1-octanal dehydrogenase (NAD+) (EC 1.2.1.3, 1.1.1.70), encoded by NZ_CP043808_1_1169361_1170830 or NZ_CP043808_1_118565_117198 or NZ_CP043808_1_1243230_1244666.
- H2O + NAD + 1-Octanal ⇌ 2 H+ + NADH + octanoate in the cytosol. fatty aldehyde dehydrogenase (EC 1.2.1.3, 1.1.1.70), encoded by NZ_CP043808_1_1169361_1170830 or NZ_CP043808_1_118565_117198 or NZ_CP043808_1_1243230_1244666.
- H+ + NADH + Aldophosphamide ⇌ NAD + Alcophosphamide in the cytosol. alcophosphamide:NAD+ oxidoreductase (EC 1.1.1.1), no gene assigned.
- NAD + 2-Phenyl-1,3-propanediol monocarbamate ⇌ H+ + NADH + 3-Carbamoyl-2-phenylpropionaldehyde in the cytosol. 2-phenyl-1,3-propanediol monocarbamate:NAD+ oxidoreductase (EC 1.1.1.1), no gene assigned.
- NAD + 4-Hydroxy-5-phenyltetrahydro-1,3-oxazin-2-one ⇌ H+ + NADH + 5-Phenyl-1,3-oxazinane-2,4-dione in the cytosol. 4-hydroxy-5-phenyltetrahydro-1,3-oxazin-2-one:NAD+ oxidoreductase (EC 1.1.1.1), no gene assigned.
- NAD + trans-3-Chloro-2-propene-1-ol ⇌ H+ + NADH + 3-Chloroallyl aldehyde in the cytosol. trans-3-Chloro-2-propene-1-ol:NAD+ oxidoreductase (EC 1.1.1.1), no gene assigned.
- NAD + cis-3-Chloro-2-propene-1-ol ⇌ H+ + NADH + cis-3-Chloroallyl aldehyde in the cytosol. cis-3-Chloro-2-propene-1-ol:NAD+ oxidoreductase (EC 1.1.1.1), no gene assigned.
- H2O + NAD + 3-Butyn-1-al ⇌ 2 H+ + NADH + 3-Butynoate in the cytosol. 3-Butyn-1-al:NAD+ oxidoreductase (EC 1.2.1.3, 1.1.1.70), encoded by NZ_CP043808_1_1169361_1170830 or NZ_CP043808_1_118565_117198 or NZ_CP043808_1_1243230_1244666.